Exchange and demand reactions in an organism or community that the file does not name
Subsystem of SRR9222105.asm1 (Gibbons-Lab/2021_microbiome_course_data), a genome-scale metabolic model of an organism or community that the file does not name. It holds 192 reactions.

Boundary reactions, cytosol, leaves the system: Siroheme; 4-Hydroxy-benzyl alcohol.
Boundary reactions, extracellular space, both ways: (S)-Propane-1,2-diol; 2-Aminoethylphosphonate; 2 Hydroxymethyl phenol; 2 methyl butanoic acid; 2 methylpropanoic acid; 3 methylbutanoic acid; 4-Aminobenzoate; Trans 4 Hydroxy L proline; 5-Dehydro-D-gluconate; L-alanine-L-glutamate; Acetaldehyde; N-Acetyl-D-glucosamine; N-Acetyl-D-mannosamine; N-Acetylmuramate; R Acetoin; Adenine; Ala L asp L; Ala L glu L; Ala-L-Thr-L; D-Alanine; L-Alanine; Ala-Gln; Ala-His; Ala-Leu; L-alanylglycine; N-Acetyl-D-glucosamine(anhydrous)N-Acetylmuramic acid; Arbutin; L-Arginine; L-Ascorbate; L-Asparagine; L-Aspartate; Biotin; Benzoate; Calcium; L-Carnosine; Cellulose (n=4 repeating units); Cellobiose; Cys Gly; Choline; Chorismate; N,N'-diacetylchitobiose; Citrate; Chloride; CO2; Carbon monoxide; Co2+; Copper; L-Cysteine; Diacetylchitobiose; Deoxycytidine; 4,5-dihydroxy-2,3-pentanedione; Deoxyribose; Enterochelin; Ethanolamine; Fe2+; Iron (Fe3+); Ferrypyoverdine P putida KT2440 specific; Fe-enterobactin; Folate; D-Fructose; D-Galactose; D Galactosamine C6H13NO5; Galactitol; D-Glucosamine; D-Glucose; Alpha D-glucose; L-Glutamine; L-Glutamate; Gly asn L; Gly asp L; Gly-Cys; Glycine; Gly-Gln; Gly glu L; Gly-Leu; Gly-Met; Gly-Phe; Gly pro L C7H12N2O3; Gly-Tyr; Glycine betaine; Glycerol 3-phosphate; Glycine-glycine-glutamine tripeptide; Oxidized glutathione; Reduced glutathione; Guanine; H2O; Hydrogen sulfide; H+; Bicarbonate; Hexanesulfonate; L-Histidine; Hydroquinone; Hypoxanthine; L-Isoleucine; Indole 3 acetate; Myo-Inositol; Iron bound extracellular staphyloferrin A; Iron bound extracellular staphyloferrin B; Potassium; L-Lactate; Lactose; L-Leucine; L-Lysine; Lysine-glutamine-glycine tripeptide; Alpha Methyl D glucoside; D-Malate; L-Malate; Maltose; Maltoheptaose; Maltohexaose; Maltotriose; Maltotetraose; D-Mannose; Beta Methylglucoside; Melibiose; Methanol; Met L ala L C8H16N2O3S; D-Methionine; L-Methionine; L methionine R oxide; L Methionine S oxide; L-methionine-R-sulfoxide; L-Methionine Sulfoxide; Magnesium; Manganese; D-Mannitol; Molybdate; Methanesulfonate; Nitrous oxide; Ammonium; NMN; Nitrate; Nitric oxide; O2; Ornithine; Phenylacetaldehyde; Phenethylamine; L-Phenylalanine; Phosphate; Propanoyl phosphate; Diphosphate; L-Proline; L-Prolinylglycine; Proline-histidine-glutamine tripeptide; Pentanoate; Putrescine; Pyoverdine P putida specific; Raffinose; D-Ribose; Riboflavin C17H20N4O6.
Boundary reactions, extracellular space, both ways: L-Rhamnose; Sulfur; Salmochelin-S4; Salmochelin-S4-Fe-III; Salicin; D-Sorbitol; Selenate; D-Serine; L-Serine; Serine-glutamine-glycine tripeptide; Selenite; Sulfite; Sulfate; Spermidine; Staphyloferrin A; Staphyloferrin B; Succinate; Sucrose; D-Tagatose; L-tartrate; Taurine; Tetrathionate; Tagatose; Thiamin; L-Threonine; Thymine; Trehalose; L-Tryptophan; Thiosulfate; L-Tyrosine; Undecaprenyl diphosphate; Undecaprenyl phosphate; Uracil; Urate; Urea; L-Valine; Xanthine; D-Xylose; Xylan (4 backbone units, 1 glcur side chain); Zinc.